blankName (saracardoso/Metabolic_Models): Aminoacyl-tRNA biosynthesis
Organism: Homo sapiens
20 reactions and 20 genes.

- ATP + tRNA(tyr) + tyrosine => AMP + L-tyrosyl-tRNA(tyr) + PPi in the cytosol. MAR05130 (EC 6.1.1.1), encoded by YARS1.
- alanine + ATP + tRNA(ala) => AMP + L-alanyl-tRNA(ala) + PPi in the cytosol. MAR05131 (EC 6.1.1.7), encoded by AARS1.
- arginine + ATP + tRNA(arg) => AMP + L-arginyl-tRNA(arg) + PPi in the cytosol. MAR05132 (EC 6.1.1.19), encoded by RARS1.
- asparagine + ATP + tRNA(asn) => AMP + L-asparaginyl-tRNA(asn) + PPi in the cytosol. MAR05133 (EC 6.1.1.22), encoded by NARS1.
- aspartate + ATP + tRNA(asp) => AMP + L-aspartyl-tRNA(asp) + PPi in the cytosol. MAR05134 (EC 6.1.1.12), encoded by DARS1.
- ATP + cysteine + tRNA(cys) => AMP + L-cysteinyl-tRNA(cys) + PPi in the cytosol. MAR05135 (EC 6.1.1.16), encoded by CARS1.
- ATP + glutamine + tRNA(gln) => AMP + L-glutaminyl-tRNA(gln) + PPi in the cytosol. MAR05136 (EC 6.1.1.18), encoded by QARS1.
- ATP + glutamate + tRNA(glu) => AMP + L-glutamyl-tRNA(glu) + PPi in the cytosol. MAR05137 (EC 6.1.1.17), encoded by EPRS1.
- ATP + glycine + tRNA(gly) => AMP + glycyl-tRNA(gly) + PPi in the cytosol. MAR05138 (EC 6.1.1.14), encoded by GARS1.
- ATP + histidine + tRNA(his) => AMP + L-histidyl-tRNA(his) + PPi in the cytosol. MAR05139 (EC 6.1.1.21), encoded by HARS1.
- ATP + isoleucine + tRNA(ile) => AMP + L-isoleucyl-tRNA(ile) + PPi in the cytosol. MAR05140 (EC 6.1.1.5), encoded by IARS1.
- ATP + leucine + tRNA(leu) => AMP + L-leucyl-tRNA(leu) + PPi in the cytosol. MAR05141 (EC 6.1.1.4), encoded by LARS1.
- ATP + lysine + tRNA(lys) => AMP + L-lysyl-tRNA(lys) + PPi in the cytosol. MAR05142 (EC 6.1.1.6), encoded by KARS1.
- ATP + methionine + tRNA(met) => AMP + L-methionyl-tRNA(met) + PPi in the cytosol. MAR05143 (EC 6.1.1.10), encoded by MARS1.
- ATP + phenylalanine + tRNA(phe) => AMP + L-phenylalanyl-tRNA(phe) + PPi in the cytosol. MAR05145 (EC 6.1.1.20), encoded by FARSB and FARSA.
- ATP + proline + tRNA(pro) => AMP + L-prolyl-tRNA(pro) + PPi in the cytosol. MAR05146 (EC 6.1.1.15), encoded by EPRS1.
- ATP + serine + tRNA(ser) => AMP + L-seryl-tRNA(ser) + PPi in the cytosol. MAR05147 (EC 6.1.1.11), encoded by SARS1.
- ATP + threonine + tRNA(thr) => AMP + L-threonyl-tRNA(thr) + PPi in the cytosol. MAR05148 (EC 6.1.1.3), encoded by TARS1.
- ATP + tRNA(trp) + tryptophan => AMP + L-tryptophanyl-tRNA(trp) + PPi in the cytosol. MAR05149 (EC 6.1.1.2), encoded by WARS1.
- ATP + tRNA(val) + valine => AMP + L-valyl-tRNA(val) + PPi in the cytosol. MAR05150 (EC 6.1.1.9), encoded by VARS1.

Genes: YARS1, AARS1, RARS1, NARS1, DARS1, CARS1, QARS1, EPRS1, GARS1, HARS1, IARS1, LARS1, KARS1, MARS1, FARSB, FARSA, SARS1, TARS1, WARS1, VARS1